Inorganic Ion Transport and Metabolism in an organism or community that the file does not name
Subsystem of SRR9205751.asm1 (Gibbons-Lab/2021_microbiome_course_data), a genome-scale metabolic model of an organism or community that the file does not name. It holds 54 reactions and 53 genes.
The model file names no subsystems; reactions are grouped by the subsystem or pathway that their identifiers have in BiGG, VMH, KEGG or MetaCyc, so a group may be only a fragment of its pathway.

1. Calcium / sodium antiporter (1:1)
   Calcium [cytosol] + Sodium [periplasm] ⇌ Calcium [periplasm] + Sodium [cytosol]
   Genes: k141_6_176

2. Copper (Cu+2) ABC transporter (periplasm), EC 3.6.3.4
   ATP [cytosol] + Copper [cytosol] + H2O [cytosol] → ADP [cytosol] + Copper [periplasm] + H+ [cytosol] + Phosphate [cytosol]
   Genes: k141_100_106 or k141_90_76

3. Cyanide sulfurtransferase (periplasmic), EC 2.8.1.1
   Hydrogen cyanide + Thiosulfate → H+ + Sulfite + Thiocyanate  (periplasm)
   Genes: k141_90_52

4. 23dhbsz3  Fe III import
   2-3-dihydroxybenzoylserine trimer-Fe-III [extracellular space] + H+ [periplasm] → 2-3-dihydroxybenzoylserine trimer-Fe-III [periplasm] + H+ [cytosol]
   Genes: k141_88_47

5. 23dhbsz3 Fe III transport via ABC system periplasm
   ATP [cytosol] + 2-3-dihydroxybenzoylserine trimer-Fe-III [periplasm] + H2O [cytosol] → ADP [cytosol] + 2-3-dihydroxybenzoylserine trimer-Fe-III [cytosol] + H+ [cytosol] + Phosphate [cytosol]
   Genes: k141_105_14 and k141_93_310

6. Fe(III)-(2,3-dihydroxybenzoylserine)3 reductase via NADPH
   2 2-3-dihydroxybenzoylserine trimer-Fe-III + Nicotinamide adenine dinucleotide phosphate - reduced → 2 2-3-dihydroxybenzoylserine trimer + 2 Fe2+ + 3 H+ + Nicotinamide adenine dinucleotide phosphate  (cytosol)

7. 23DHBS polymer hydrolase
   2-3-dihydroxybenzoylserine trimer + H2O → 2-3-dihydroxybenzoylserine dimer + 2,3-dihydroxybenzoylserine + H+  (cytosol)

8. 23DHBS polymer hydrolase
   2-3-dihydroxybenzoylserine dimer + H2O → 2 2,3-dihydroxybenzoylserine + H+  (cytosol)

9. Iron (II) transport via ABC system (periplasm)
   ATP [cytosol] + Fe2+ [periplasm] + H2O [cytosol] → ADP [cytosol] + Fe2+ [cytosol] + H+ [cytosol] + Phosphate [cytosol]
   Genes: k141_117_147 or k141_93_133

10. Iron (II) transport in via proton symport (periplasm)
   Fe2+ [periplasm] + H+ [periplasm] → Fe2+ [cytosol] + H+ [cytosol]
   Genes: k141_88_239

11. Iron transport from ferric-dicitrate via ABC system (periplasm)
   ATP [cytosol] + Fe(III)dicitrate [periplasm] + H2O [cytosol] → ADP [cytosol] + 2 Citrate [cytosol] + Iron (Fe3+) [cytosol] + H+ [cytosol] + Phosphate [cytosol]
   Genes: k141_105_13 or (k141_105_14 and k141_59_59) or (k141_105_14 and k141_93_310)

12. Fe-enterobactin transport via ABC system (periplasm), EC 3.6.3.34
   ATP [cytosol] + Fe-enterobactin [periplasm] + H2O [cytosol] → ADP [cytosol] + Fe-enterobactin [cytosol] + H+ [cytosol] + Phosphate [cytosol]
   Genes: k141_105_14 and k141_93_310

13. Fe-enterobactin reduction via nadph
   2 Fe-enterobactin + Nicotinamide adenine dinucleotide phosphate - reduced → 2 Enterochelin + 2 Fe2+ + H+ + Nicotinamide adenine dinucleotide phosphate  (cytosol)

14. Enterochelin transport (secretion periplasm)
   Enterochelin [periplasm] + H+ [periplasm] → Enterochelin [extracellular space] + H+ [cytosol]

15. Ferroxidase, EC 1.16.3.1
   4 Fe2+ + 4 H+ + O2 → 4 Iron (Fe3+) + 2 H2O  (periplasm)

16. Iron (III) transport via ABC system (periplasm to cytoplasm), EC 3.6.3.30
   ATP [cytosol] + Iron (Fe3+) [periplasm] + H2O [cytosol] → ADP [cytosol] + Iron (Fe3+) [cytosol] + H+ [cytosol] + Phosphate [cytosol]
   Genes: k141_103_22 or k141_30_21 or (k141_30_159 and k141_30_21)

17. Mercury (Hg+2) ABC transporter (periplasm)
   ATP [cytosol] + H2O [cytosol] + Mercury charged 2 [cytosol] → ADP [cytosol] + H+ [cytosol] + Mercury charged 2 [periplasm] + Phosphate [cytosol]
   Genes: k141_90_76

18. Magnesium (+2) transport in via diffusion
   Magnesium [periplasm] → Magnesium [cytosol]
   Genes: k141_60_20 or k141_66_134

19. Magnesium (Mg+2) ABC transporter (ubtake, periplasm), EC 3.6.3.2
   ATP [cytosol] + H2O [cytosol] + Magnesium [periplasm] → ADP [cytosol] + H+ [cytosol] + Magnesium [cytosol] + Phosphate [cytosol]
   Genes: k141_90_91 or k141_99_34 or (k141_31_62 and k141_66_134)

20. Manganese Mn2 transport via ABC system periplasm, EC 3.6.3.35
   ATP [cytosol] + H2O [cytosol] + Manganese [periplasm] → ADP [cytosol] + H+ [cytosol] + Manganese [cytosol] + Phosphate [cytosol]
   Genes: k141_28_136 or k141_56_19 or k141_90_275 or k141_93_133

21. Sodium transport out via proton antiport (cytoplasm to periplasm)
   H+ [periplasm] + Sodium [cytosol] → H+ [cytosol] + Sodium [periplasm]
   Genes: k141_33_47 or k141_35_40 or k141_38_148 or k141_82_87

22. Ammonia reversible transport (periplasm)
   Ammonium [periplasm] ⇌ Ammonium [cytosol]
   Genes: k141_88_100 (can also be spontaneous)

23. Nitrite transport in via proton symport, reversible (periplasm)
   H+ [periplasm] + Nitrite [periplasm] → H+ [cytosol] + Nitrite [cytosol]
   Genes: k141_66_68

24. O2 transport via diffusion (periplasm)
   O2 [periplasm] ⇌ O2 [cytosol]
   Genes: none (spontaneous)

25. Phosphate reversible transport via symport (periplasm)
   H+ [periplasm] + Phosphate [periplasm] → H+ [cytosol] + Phosphate [cytosol]
   Genes: k141_33_46

26. Phosphate export via facillated diffusion (periplasm)
   Phosphate [cytosol] → Phosphate [periplasm]
   Genes: k141_90_87

27. Phosphate transport via ABC system (uptake, periplasm), EC 3.6.3.27
   ATP [cytosol] + H2O [cytosol] + Phosphate [periplasm] → ADP [cytosol] + H+ [cytosol] + 2 Phosphate [cytosol]
   Genes: k141_73_47 and k141_73_48 and k141_73_49

28. Salmochelin S4 Fe III transport via ABC system periplasm
   ATP [cytosol] + H2O [cytosol] + Salmochelin-S4-Fe-III [periplasm] → ADP [cytosol] + H+ [cytosol] + Phosphate [cytosol] + Salmochelin-S4-Fe-III [cytosol]
   Genes: k141_105_14 and k141_93_310

29. Salmochelin S4 Fe III reduction Fe III unloading
   Reduced FMN + 2 Salmochelin-S4-Fe-III → 2 Fe2+ + FMN C17H19N4O9P + 4 H+ + 2 Salmochelin-S4  (cytosol)

30. Salmochelin S4 transport secretion periplasm
   H+ [periplasm] + Salmochelin-S4 [periplasm] → H+ [cytosol] + Salmochelin-S4 [extracellular space]

31. Selenite transport via diffusion, cytosol
   Selenite [extracellular space] ⇌ Selenite [cytosol]

32. Selenatenate transport via ABC system (periplasm)
   ATP [cytosol] + H2O [cytosol] + Selenate [periplasm] → ADP [cytosol] + H+ [cytosol] + Phosphate [cytosol] + Selenate [cytosol]
   Genes: k141_59_59 or k141_66_321

33. SELt
   Selenate [extracellular space] ⇌ Selenate [cytosol]

34. Selenate transport via proton symport (periplasm)
   2 H+ [periplasm] + Selenate [periplasm] → 2 H+ [cytosol] + Selenate [cytosol]
   Genes: k141_66_321

35. Selenite ABC transporter (periplasm)
   ATP [cytosol] + H2O [cytosol] + Selenite [periplasm] → ADP [cytosol] + H+ [cytosol] + Phosphate [cytosol] + Selenite [cytosol]
   Genes: k141_66_321

36. Selenite transport via proton symport (periplasm)
   H+ [periplasm] + Selenite [periplasm] → H+ [cytosol] + Selenite [cytosol]
   Genes: k141_66_321

37. Sulfate transport in via proton symport (periplasm to cytoplasm)
   H+ [periplasm] + Sulfate [periplasm] → H+ [cytosol] + Sulfate [cytosol]
   Genes: k141_90_189

38. Sulfate transport via ABC system (periplasm), EC 3.6.3.25
   ATP [cytosol] + H2O [cytosol] + Sulfate [periplasm] → ADP [cytosol] + H+ [cytosol] + Phosphate [cytosol] + Sulfate [cytosol]
   Genes: k141_117_81 or k141_59_59 or k141_66_321 or k141_73_48 or k141_93_310 or (k141_117_81 and k141_73_48)

39. Thiosulfate transport via ABC system (periplasm), EC 3.6.3.25
   ATP [cytosol] + H2O [cytosol] + Thiosulfate [periplasm] → ADP [cytosol] + H+ [cytosol] + Phosphate [cytosol] + Thiosulfate [cytosol]
   Genes: k141_59_59 or k141_66_321

40. Cadmium (Cd+2) ABC transporter (periplasm), EC 3.6.3.3, 3.6.3.46
   ATP [cytosol] + Cadmium [cytosol] + H2O [cytosol] → ADP [cytosol] + Cadmium [periplasm] + H+ [cytosol] + Phosphate [cytosol]
   Genes: k141_90_76

41. Cadmium (+2) transport in via permease (no H+)
   Cadmium [periplasm] → Cadmium [cytosol]

42. Chloride transport out via proton antiport (2:1) (periplasm)
   2 Chloride [cytosol] + H+ [periplasm] → 2 Chloride [periplasm] + H+ [cytosol]
   Genes: k141_33_33 or k141_66_192

43. Chloride ion transport in via diffusion (periplasm)
   Chloride [periplasm] → Chloride [cytosol]

44. Cobalt (Co+2) ABC transporter (periplasm)
   ATP [cytosol] + Co2+ [cytosol] + H2O [cytosol] → ADP [cytosol] + Co2+ [periplasm] + H+ [cytosol] + Phosphate [cytosol]
   Genes: k141_59_59 or k141_90_76

45. Cobalt transport in via permease (no H+)
   Co2+ [periplasm] → Co2+ [cytosol]
   Genes: k141_60_20

46. Cobalt II transport via ABC system periplasm I
   ATP [cytosol] + Co2+ [periplasm] + H2O [cytosol] → ADP [cytosol] + Co2+ [cytosol] + H+ [cytosol] + Phosphate [cytosol]
   Genes: k141_38_139 or k141_59_59

47. Potassium ABC transporter (periplasm), EC 3.6.3.10, 3.6.3.12
   ATP [cytosol] + H2O [cytosol] + Potassium [periplasm] → ADP [cytosol] + H+ [cytosol] + Potassium [cytosol] + Phosphate [cytosol]
   Genes: (k141_77_16 and k141_77_17) or (k141_77_15 and k141_77_16 and k141_77_17) or (k141_77_12 and k141_77_15 and k141_77_16 and k141_77_17)

48. Potassium transport out via proton antiport (periplasm)
   H+ [periplasm] + Potassium [cytosol] → H+ [cytosol] + Potassium [periplasm]
   Genes: k141_33_47 or k141_33_98 or k141_35_40 or k141_66_107 or k141_88_284

49. Potassium transport in via proton symport (periplasm)
   H+ [periplasm] + Potassium [periplasm] → H+ [cytosol] + Potassium [cytosol]
   Genes: k141_31_51 or k141_31_60 or k141_33_16 or k141_66_76

50. Nickle (Ni+2) ABC transporter (periplasm), EC 3.6.3.24
   ATP [cytosol] + H2O [cytosol] + Nickel [cytosol] → ADP [cytosol] + H+ [cytosol] + Nickel [periplasm] + Phosphate [cytosol]
   Genes: k141_90_76

51. Nickel (+2) transport in via permease (no H+)
   Nickel [periplasm] → Nickel [cytosol]
   Genes: k141_60_20

52. Nickel transport via ABC system (uptake, periplasm), EC 3.6.3.24
   ATP [cytosol] + H2O [cytosol] + Nickel [periplasm] → ADP [cytosol] + H+ [cytosol] + Nickel [cytosol] + Phosphate [cytosol]
   Genes: k141_110_69 or k141_59_59 or k141_61_19 or k141_93_310 or k141_99_34

53. Zinc (Zn+2) ABC transporter, efflux (periplasm), EC 3.6.3.5
   ATP [cytosol] + H2O [cytosol] + Zinc [cytosol] → ADP [cytosol] + H+ [cytosol] + Phosphate [cytosol] + Zinc [periplasm]
   Genes: k141_90_76

54. Zinc (Zn+2) transport via ABC system (periplasm), EC 3.6.3.5
   ATP [cytosol] + H2O [cytosol] + Zinc [periplasm] → ADP [cytosol] + H+ [cytosol] + Phosphate [cytosol] + Zinc [cytosol]
   Genes: k141_28_136 or k141_90_275 or (k141_90_275 and k141_93_133)

Genes: k141_6_176, k141_90_76, k141_33_33, k141_66_192, k141_59_59, k141_60_20, k141_100_106, k141_90_52, k141_38_139, k141_105_14, k141_93_310, k141_88_47, k141_117_147, k141_93_133, k141_88_239, k141_105_13, k141_103_22, k141_30_21, k141_30_159, k141_77_16, k141_77_17, k141_77_15, k141_77_12, k141_31_51, k141_31_60, k141_33_16, k141_66_76, k141_33_47, k141_33_98, k141_35_40, k141_66_107, k141_88_284, k141_66_134, k141_90_91, k141_99_34, k141_31_62, k141_28_136, k141_56_19, k141_90_275, k141_38_148, k141_82_87, k141_88_100, k141_110_69, k141_61_19, k141_66_68, k141_33_46, k141_90_87, k141_73_47, k141_73_48, k141_73_49, k141_66_321, k141_90_189, k141_117_81